One subsystem of Gut microbiome atlas model msp_0334, a genome-scale metabolic model of Erysipelotrichaceae bacterium 5 2 54FAA / [Eubacterium] sp. 3 1 31 (metagenomic species pangenome msp_0334): 6 reactions.
The model file names no subsystems; reactions are grouped by the subsystem or pathway that their identifiers have in BiGG, VMH, KEGG or MetaCyc, so a group may be only a fragment of its pathway.

1. L-Phenylalanine:2-oxoglutarate aminotransferase, EC 2.6.1.1, 2.6.1.1, 2.6.1.9, 2.6.1.5, 2.6.1.57, 2.6.1.58, 2.6.1.9
   2-Oxoglutarate + L-Phenylalanine <=> L-Glutamate + Phenylpyruvate  (cytosol)

2. S-Adenosyl-L-methionine:caffeoyl-CoA 3-O-methyltransferase, EC 2.1.1.104
   S-Adenosyl-L-methionine + Caffeoyl-CoA => S-Adenosyl-homocysteine + H+ + Feruloyl-CoA  (cytosol)

3. Phenylpropanoate:NAD+ delta2-oxidoreductase, EC 1.3.1.31
   NADH + H+ + (E)-Cinnamate => NAD + Phenylpropanoate  (cytosol)

4. 2-hydroxy-6-ketonona-2,4-dienedioic acid hydrolase, EC 3.7.1.-
   H2O + 2-Hydroxy-6-oxonona-2,4-diene-1,9-dioate => Succinate + H+ + Oxopent-4-enoate  (cytosol)

5. 2-hydroxy-6-ketononotrienedioate hydrolase, EC 3.7.1.-
   H2O + 2-Hydroxy-6-ketononatrienedioate => H+ + Fumarate + Oxopent-4-enoate  (cytosol)

6. (S)-3-hydroxyacyl-CoA:NAD+ oxidoreductase, EC 1.1.1.35
   NADH + H+ + 3-Oxoadipyl-CoA => NAD + (3S)-3-Hydroxyadipyl-CoA  (cytosol)

Subsystem: Phenylalanine metabolism